AGORA 1.03 Bifidobacterium dentium ATCC 27678: Fructose and mannose metabolism
Organism: Bifidobacterium dentium ATCC 27678
9 reactions and 7 genes.

1. D-Fructose 1-Phosphate D-Glyceraldehyde-3-Phosphate-Lyase (FBA2), EC 4.1.2.13
   D-Fructose 1-phosphate ⇌ Dihydroxyacetone phosphate + D-Glyceraldehyde  (cytosol)
   Genes: 6666666.58910.peg.644

2. Hexokinase (D-Mannose:ATP) (HEX4), EC 2.7.1.1, 2.7.1.7
   ATP + D-Mannose → ADP + proton + D-Mannose 6-phosphate  (cytosol)

3. Mannose-6-Phosphate Isomerase (MAN6PI), EC 5.3.1.8
   D-Mannose 6-phosphate ⇌ D-Fructose 6-phosphate  (cytosol)
   Genes: 6666666.58910.peg.220

4. D-Fructose-6-phosphate D-erythrose-4-phosphate-lyase (F6PE4PL)
   D-Fructose 6-phosphate + hydrogenphosphate → Acetyl phosphate + D-Erythrose 4-phosphate + Water  (cytosol)
   Genes: 6666666.58910.peg.1950

5. mannitol-1-phosphate 5-dehydrogenase (M1PD), EC 1.1.1.17
   D-Mannitol 1-phosphate + Nicotinamide adenine dinucleotide ⇌ D-Fructose 6-phosphate + proton + Nicotinamide adenine dinucleotide - reduced  (cytosol)

6. Mannose-1-Phosphate Guanylyltransferase (GDP) (MAN1PT2), EC 2.7.7.22
   GDP + proton + D-Mannose 1-phosphate → GDP-alpha-D-mannose(2-) + hydrogenphosphate  (cytosol)
   Genes: 6666666.58910.peg.400

7. D-Sorbitol Dehydrogenase (D-Fructose Producing) (SBTD_D2), EC 1.1.1.14, 1.1.1.15
   Nicotinamide adenine dinucleotide + D-glucitol → D-Fructose + proton + Nicotinamide adenine dinucleotide - reduced  (cytosol)
   Genes: 6666666.58910.peg.315

8. Hexokinase (D-Fructose:ATP) (HEX7), EC 2.7.1.1, 2.7.1.4
   ATP + D-Fructose → ADP + D-Fructose 6-phosphate + proton  (cytosol)
   Genes: 6666666.58910.peg.1439

9. xylose isomerase (XYLI2), EC 5.3.1.5
   D-glucose ⇌ D-Fructose  (cytosol)
   Genes: 6666666.58910.peg.181